Coproplasma_avistercoris_corn_gapFilled_adapted (ParkinsonLab/Chicken_microbiome): octane oxidation
Organism: an organism or community that the file does not name
25 reactions and 1 gene.

- H2O + NADP + 2,5-Dioxopentanoate <=> 2 H+ + NADPH + 2-Oxoglutarate in the cytosol. 2,5-dioxopentanoate:NADP+ 5-oxidoreductase (EC 1.2.1.3, 1.1.1.70), encoded by k141_428_5_1255.
- H2O + NAD + Acetaldehyde => 2 H+ + NADH + Acetate in the cytosol. Acetaldehyde:NAD+ oxidoreductase (EC 1.2.1.3, 1.1.1.70), encoded by k141_428_5_1255.
- 2 H+ + NADH + beta-Alanine <=> H2O + NAD + 3-Aminopropanal in the cytosol. 3-aminopropanal:NAD+ oxidoreductase (EC 1.2.1.3, 1.1.1.70), encoded by k141_428_5_1255.
- H2O + NAD + D-Glyceraldehyde => 2 H+ + NADH + Glycerate in the cytosol. D-Glyceraldehyde:NAD+ oxidoreductase (EC 1.2.1.3, 1.1.1.70), encoded by k141_428_5_1255.
- H2O + NADP + 4-Aminobutanal => 2 H+ + NADPH + GABA in the cytosol. 4-Aminobutyraldehyde:NAD+ oxidoreductase (EC 1.2.1.3, 1.1.1.70), encoded by k141_428_5_1255.
- H2O + NAD + 4-Aminobutanal => 2 H+ + NADH + GABA in the cytosol. 4-aminobutanal:NAD+ 1-oxidoreductase (EC 1.2.1.3, 1.1.1.70), encoded by k141_428_5_1255.
- H2O + NAD + Indoleacetaldehyde <=> 2 H+ + NADH + Indoleacetate in the cytosol. Indole-3-acetaldehyde:NAD+ oxidoreductase (EC 1.2.1.3, 1.1.1.70), encoded by k141_428_5_1255.
- H2O + NAD + 2-Propyn-1-al <=> 2 H+ + NADH + Propynoate in the cytosol. 2-Propyn-1-al:NAD+ oxidoreductase (EC 1.2.1.3, 1.1.1.70), encoded by k141_428_5_1255.
- 2 H2O + NAD + Glucurone => 3 H+ + NADH + D-Glucarate in the cytosol. D-Glucuronolactone:NAD+ oxidoreductase (EC 1.2.1.3, 1.1.1.70), encoded by k141_428_5_1255.
- H2O + NAD + 4-Trimethylammoniobutanal <=> 2 H+ + NADH + gamma-butyrobetaine in the cytosol. 4-Trimethylammoniobutanal:NAD+ 1-oxidoreductase (EC 1.2.1.3, 1.1.1.70), encoded by k141_428_5_1255.
- H2O + NAD + Protocatechuatealdehyde <=> 2 H+ + NADH + Homoprotocatechuate in the cytosol. 3,4-Dihydroxyphenylacetaldehyde:NAD+ oxidoreductase (EC 1.2.1.3, 1.1.1.70), encoded by k141_428_5_1255.
- H2O + NAD + 3-Oxo-2-methylpropanoate <=> 2 H+ + NADH + Methylmalonate in the cytosol. (S)-Methylmalonate semialdehyde:NAD+ oxidoreductase (EC 1.2.1.3, 1.1.1.70), encoded by k141_428_5_1255.
- H2O + NAD + Imidazole acetaldehyde <=> 2 H+ + NADH + 4-Imidazoleacetate in the cytosol. Imidazole acetaldehyde:NAD+ oxidoreductase (EC 1.2.1.3, 1.1.1.70), encoded by k141_428_5_1255.
- H2O + NAD + 3alpha,7alpha-Dihydroxy-5beta-cholestan-26-al <=> 2 H+ + NADH + 3alpha,7alpha-Dihydroxy-5beta-cholestanate in the cytosol. 3alpha,7alpha-Dihydroxy-5beta-cholestan-26-al:NAD+ oxidoreductase (EC 1.2.1.3, 1.1.1.70), encoded by k141_428_5_1255.
- H2O + NAD + 3,4-Dihydroxymandelaldehyde <=> 2 H+ + NADH + Dihydroxymandelic acid in the cytosol. 3,4-Dihydroxymandelaldehyde:NAD+ oxidoreductase (EC 1.2.1.3, 1.1.1.70), encoded by k141_428_5_1255.
- H2O + NAD + 3-Methoxy-4-hydroxyphenylglycolaldehyde <=> 2 H+ + NADH + Vanillylmandelic acid in the cytosol. 3-Methoxy-4-hydroxyphenylglycolaldehyde:NAD+ oxidoreductase (EC 1.2.1.3, 1.1.1.70), encoded by k141_428_5_1255.
- H2O + NAD + 5-Hydroxyindoleacetaldehyde <=> 2 H+ + NADH + 5-Hydroxyindoleacetate in the cytosol. 5-Hydroxyindoleacetaldehyde:NAD+ oxidoreductase (EC 1.2.1.3, 1.1.1.70), encoded by k141_428_5_1255.
- H2O + NAD + N4-Acetylaminobutanal <=> 2 H+ + NADH + 4-Acetamidobutanoate in the cytosol. N4-Acetylaminobutanal:NAD+ oxidoreductase (EC 1.2.1.3, 1.1.1.70), encoded by k141_428_5_1255.
- H2O + NAD + 2-Chloroethanal <=> 2 H+ + NADH + Chloroacetic acid in the cytosol. Chloroacetaldehyde:NAD+ oxidoreductase (EC 1.2.1.3, 1.1.1.70), encoded by k141_428_5_1255.
- H2O + NAD + Perillaldehyde <=> 2 H+ + NADH + Perillic acid in the cytosol. Aldehyde:NAD+ oxidoreductase (EC 1.2.1.3, 1.1.1.70), encoded by k141_428_5_1255.
- H2O + NAD + octanal <=> 2 H+ + NADH + octanoate in the cytosol. 1-octanal dehydrogenase (NAD+) (EC 1.2.1.3, 1.1.1.70), encoded by k141_428_5_1255.
- H2O + NAD + 1-Octanal <=> 2 H+ + NADH + octanoate in the cytosol. fatty aldehyde dehydrogenase (EC 1.2.1.3, 1.1.1.70), encoded by k141_428_5_1255.
- H2O + NADP + Acetaldehyde => 2 H+ + NADPH + Acetate in the cytosol. aldehyde dehydrogenase, putative / antiquitin, putative (EC 1.2.1.3, 1.1.1.70), encoded by k141_428_5_1255.
- H2O + NAD + 3-Butyn-1-al <=> 2 H+ + NADH + 3-Butynoate in the cytosol. 3-Butyn-1-al:NAD+ oxidoreductase (EC 1.2.1.3, 1.1.1.70), encoded by k141_428_5_1255.
- H2O + NAD + 2-Oxopropanal => Pyruvate + 2 H+ + NADH in the cytosol. ALDEHYDE DEHYDROGENASE (EC 1.2.1.3, 1.1.1.70), encoded by k141_428_5_1255.